36839.0 (lanl/friendlyNets): Fructose and mannose metabolism
Organism: Clostridium felsineum
13 reactions and 15 genes.
The model file names no subsystems; reactions are grouped by the subsystem or pathway that their identifiers have in BiGG, VMH, KEGG or MetaCyc, so a group may be only a fragment of its pathway.

1. Protein-N(pai)-phosphohistidine:sugar N(pai)-phosphotransferase, EC 2.7.1.69
   L-Sorbose + Protein N-pros-phosphohistidine <=> L-Sorbose 1P + Protein histidine  (cytosol)
   Genes: WP_077833123.1 or WP_077833568.1

2. ATP:D-fructose-1-phosphate 6-phosphotransferase, EC 2.7.1.56
   ATP + D-fructose-1-phosphate => ADP + H+ + D-fructose-1,6-bisphosphate  (cytosol)
   Genes: WP_077852327.1 and WP_077851088.1

3. D-Fructose 1-phosphate D-glyceraldehyde-3-phosphate-lyase, EC 4.1.2.13
   D-fructose-1-phosphate <=> D-Glyceraldehyde + Glycerone-phosphate  (cytosol)
   Genes: WP_077832503.1

4. L-Rhamnulose-1-phosphate lactaldehyde-lyase, EC 4.1.2.19
   L-Rhamnulose 1-phosphate <=> Glycerone-phosphate + L-Lactaldehyde  (cytosol)
   Genes: WP_077835467.1

5. GDP-L-fucose:NADP+ 4-oxidoreductase (3,5-epimerizing), EC 1.1.1.271
   GDP-L-fucose + NADP <=> NADPH + H+ + GDP-4-dehydro-D-rhamnose  (cytosol)
   Genes: WP_077851986.1 or WP_077851680.1

6. L-Rhamnose ketol-isomerase, EC 5.3.1.14
   L-Rhamnose <=> L-Rhamnulose  (cytosol)
   Genes: WP_077835466.1

7. ATP:L-rhamnulose 1-phosphotransferase, EC 2.7.1.5
   L-Rhamnulose + ATP => L-Rhamnulose 1-phosphate + ADP + H+  (cytosol)
   Genes: WP_077853550.1

8. L-Rhamnose ketol-isomerase, EC 5.3.1.14
   beta-L-Rhamnose <=> L-Rhamnulose  (cytosol)
   Genes: WP_077835466.1

9. L-Rhamnose ketol-isomerase, EC 5.3.1.14
   alpha-L-Rhamnose <=> L-Rhamnulose  (cytosol)
   Genes: WP_077835466.1

10. D-Mannose 6-phosphate 1,6-phosphomutase, EC 5.4.2.8
   D-mannose-6-phosphate <=> D-Mannose1-phosphate  (cytosol)
   Genes: WP_077852372.1

11. GTP:alpha-D-mannose-1-phosphate guanylyltransferase, EC 2.7.7.13
   D-Mannose1-phosphate + GTP => PPi + GDP-mannose  (cytosol)
   Genes: WP_077851970.1 or WP_077851988.1

12. GDP-mannose 4,6-hydro-lyase (GDP-4-dehydro-6-deoxy-D-mannose-forming), EC 4.2.1.47
   GDP-mannose => GDP-4-dehydro-D-rhamnose + H2O  (cytosol)
   Genes: WP_077851987.1 or WP_077851681.1

13. GDP:D-mannose-1-phosphate guanylyltransferase, EC 2.7.7.22
   GDP + D-Mannose1-phosphate => Phosphate + GDP-mannose  (cytosol)
   Genes: WP_077851970.1 or WP_077851988.1

Genes: WP_077851987.1, WP_077851681.1, WP_077851970.1, WP_077851988.1, WP_077833123.1, WP_077833568.1, WP_077852327.1, WP_077851088.1, WP_077853550.1, WP_077832503.1, WP_077851986.1, WP_077851680.1, WP_077835466.1, WP_077835467.1, WP_077852372.1